AGORA 1.03 Eubacterium brachy ATCC 33089: Glutamate metabolism
Organism: Eubacterium brachy ATCC 33089
6 reactions and 6 genes.

1. glutamate racemase, EC 5.1.1.3
   D-Glutamate <=> L-glutamate(1-)  (cytosol)
   Genes: g.209880.CDS.453

2. Glutamine Synthetase, EC 6.3.1.2
   ATP + L-glutamate(1-) + Ammonium => ADP + L-glutamine + H+ + phosphate  (cytosol)
   Genes: g.209880.CDS.489

3. glutaminase, EC 1.4.1.13, 1.4.7.1, 3.5.1.2
   L-glutamine + H2O => L-glutamate(1-) + Ammonium  (cytosol)
   Genes: g.209880.CDS.588

4. Glutamate Decarboxylase, EC 4.1.1.15
   L-glutamate(1-) + H+ => 4-Aminobutanoate + CO2  (cytosol)
   Genes: g.209880.CDS.382

5. glutamate dehydrogenase (NADP), EC 1.4.1.13, 1.4.1.3, 1.4.1.4
   L-glutamate(1-) + H2O + NADP+ <=> 2-Oxoglutarate + H+ + NADPH + Ammonium  (cytosol)
   Genes: g.209880.CDS.915

6. L-Glutamate:NADP+ oxidoreductase (transaminating)
   2 L-glutamate(1-) + NADP+ <=> 2-Oxoglutarate + L-glutamine + H+ + NADPH  (cytosol)
   Genes: g.209880.CDS.975 and unknown gene